beta-Alanine metabolism - Rhodococcus sp. JVH1
KEGG pathway rhoj00410
Organism: Rhodococcus sp. JVH1 (Prokaryotes > Bacteria > Actinomycetota > Rhodococcus)
Derived from the reference map by orthology, which does not show that the pathway is active here.
Only part of this genome's gene assignments is listed here.
Class: Metabolism > Metabolism of other amino acids

[Reactions]
  Propanoyl-CoA <=> Propenoyl-CoA. Propanoyl-CoA + Oxygen <=> Propenoyl-CoA + Hydrogen peroxide (R12356, EC 1.3.3.6). Catalysed by acyl-CoA oxidase: JVH1_27050.
  3-Oxopropanoate => Acetyl-CoA. 3-Oxopropanoate + CoA + NAD+ <=> Acetyl-CoA + CO2 + NADH + H+ (R00705, EC 1.2.1.18, 1.2.1.27). Catalysed by malonate-semialdehyde dehydrogenase (acetylating) / methylmalonate-semialdehyde dehydrogenase: JVH1_13590.
  3-Oxopropanoate => Acetyl-CoA. 3-Oxopropanoate + CoA + NADP+ <=> Acetyl-CoA + CO2 + NADPH + H+ (R00706, EC 1.2.1.18). Catalysed by malonate-semialdehyde dehydrogenase (acetylating) / methylmalonate-semialdehyde dehydrogenase: JVH1_13590.
  beta-Alanine <=> 3-Oxopropanoate. beta-Alanine + 2-Oxoglutarate <=> 3-Oxopropanoate + L-Glutamate (R00908, EC 2.6.1.19, 2.6.1.55). Catalysed by 4-aminobutyrate aminotransferase: JVH1_13610; 4-aminobutyrate aminotransferase / (S)-3-amino-2-methylpropionate transaminase / 5-aminovalerate transaminase: gabT (JVH1_08340); taurine---2-oxoglutarate transaminase: JVH1_13960.
  beta-Alanine => Pantothenate. ATP + (R)-Pantoate + beta-Alanine <=> AMP + Diphosphate + Pantothenate (R02473, EC 6.3.2.1). Catalysed by pantoate--beta-alanine ligase: panC (JVH1_14255).
  L-Aspartate => beta-Alanine. L-Aspartate <=> beta-Alanine + CO2 (R00489, EC 4.1.1.11, 4.1.1.15). Catalysed by aspartate 1-decarboxylase: panD (JVH1_14250); glutamate decarboxylase: JVH1_06250.
  3-Ureidopropionate <=> beta-Alanine. 3-Ureidopropionate + H2O <=> beta-Alanine + CO2 + Ammonia (R00905, EC 3.5.1.6). Catalysed by beta-ureidopropionase / N-carbamoyl-L-amino-acid hydrolase: JVH1_22835.
  3-Aminopropanal => beta-Alanine. 3-Aminopropanal + NAD+ + H2O <=> beta-Alanine + NADH + H+ (R00904, EC 1.2.1.3, 1.2.1.5). Catalysed by aldehyde dehydrogenase (NAD+): JVH1_10395; aldehyde dehydrogenase (NAD(P)+): JVH1_28700.
  4-Aminobutyraldehyde => 4-Aminobutanoate. 4-Aminobutyraldehyde + NAD+ + H2O <=> 4-Aminobutanoate + NADH + H+ (R02549, EC 1.2.1.19, 1.2.1.3). Catalysed by aldehyde dehydrogenase (NAD+): JVH1_10395; aminobutyraldehyde dehydrogenase: JVH1_39625.
  1,3-Diaminopropane => 3-Aminopropanal. 1,3-Diaminopropane + Oxygen + H2O <=> 3-Aminopropanal + Ammonia + Hydrogen peroxide (R03139, EC 1.4.3.21). Catalysed by primary-amine oxidase: JVH1_08345, JVH1_22735.
